1622075.0 (lanl/friendlyNets): superpathway of chorismate metabolism
Organism: Olsenella massiliensis
4 reactions and 1 gene.
The model file names no subsystems; reactions are grouped by the subsystem or pathway that their identifiers have in BiGG, VMH, KEGG or MetaCyc, so a group may be only a fragment of its pathway.

- H2O + GTP => Formate + H+ + 7,8-Dihydroneopterin 3'-triphosphate in the cytosol. GTP 7,8-8,9-dihydrolase (EC 3.5.4.16), encoded by WP_082629938.1.
- 1-4-Dihydroxy-2-naphthoate + Farnesylfarnesylgeraniol => 2-Demethylmenaquinol 8 + CO2 + PPi in the cytosol. 1,4-dihydroxy-2-naphthoate octaprenyltransferase (EC 2.5.1.74), no gene assigned.
- S-Adenosyl-L-methionine + 2-Demethylmenaquinol 8 => S-Adenosyl-homocysteine + H+ + Menaquinol 8 in the cytosol. S-adenosylmethione:2-demthylmenaquinole methyltransferase (menaquinone 8) (EC 2.1.1.163), no gene assigned.
- S-Adenosyl-L-methionine + 2-Octaprenyl-3-methyl-5-hydroxy-6-methoxy-1,4-benzoquinone => S-Adenosyl-homocysteine + H+ + Ubiquinol-8 in the cytosol. 5-demethylubiquinone-8 methyltransferase (EC 2.1.1.64), no gene assigned.